D-Alanine metabolism in Streptococcus equi subsp. zooepidemicus (strain ATCC 35246 / C74-63)
Subsystem of Path2Models BMID000000142687, a genome-scale metabolic model of Streptococcus equi subsp. zooepidemicus (strain ATCC 35246 / C74-63). It holds 3 reactions and 4 genes.
The model assigns no subsystems; reactions are grouped by the KEGG pathway of their KEGG reaction, so a group may be only a fragment of its pathway. Arrows are two-way because the pipeline did not curate directions.

1. D-alanine:D-alanine ligase (ADP-forming), EC 6.3.2.4
   H(+) + D-alanyl-D-alanine + ADP + phosphate <=> 2 D-alanine zwitterion + ATP  (intracellular)
   Genes: SeseC_00775

2. alanine racemase, EC 5.1.1.1
   D-alanine zwitterion <=> L-alanine zwitterion  (intracellular)
   Genes: SeseC_00434

3. D-Alanine:poly(ribitol phosphate) ligase (AMP-forming), EC 6.1.1.13
   H(+) + diphosphate(3-) + AMP + O-D-alanyl-poly(ribitol phosphate) <=> D-alanine zwitterion + poly(ribitol phosphate) + ATP  (intracellular)
   Genes: SeseC_01638 or SeseC_01640

Genes: SeseC_00775, SeseC_00434, SeseC_01638, SeseC_01640